# Ribosome - Synechococcus sp. KORDI-49
KEGG pathway synr03010
Organism: Synechococcus sp. KORDI-49 (Prokaryotes > Bacteria > Cyanobacteriota > Synechococcus)
Projected from a reference pathway through KEGG orthologs, so not all of it need apply to this organism.
Class: Genetic Information Processing > Translation

Genes:
KR49_07210: 16S ribosomal RNA [K01977]
KR49_11490: 16S ribosomal RNA [K01977]
KR49_07195: 23S ribosomal RNA [K01980]
KR49_11505: 23S ribosomal RNA [K01980]
KR49_07190: 5S ribosomal RNA [K01985]
KR49_11510: 5S ribosomal RNA [K01985]
KR49_11380: 30S ribosomal protein S1 [K02945]
KR49_12735: 30S ribosomal protein S1 [K02945]
KR49_02830: 30S ribosomal protein S2 [K02967]
KR49_10915: 30S ribosomal protein S3 [K02982]
KR49_12995: 30S ribosomal protein S4 [K02986]
KR49_10865: 30S ribosomal protein S5 [K02988]
KR49_08835: 30S ribosomal protein S6 [K02990]
KR49_10615: 30S ribosomal protein S7 [K02992]
KR49_10880: 30S ribosomal protein S8 [K02994]
KR49_10810: 30S ribosomal protein S9 [K02996]
KR49_10600: 30S ribosomal protein S10 [K02946]
KR49_10835: 30S ribosomal protein S11 [K02948]
KR49_10620: 30S ribosomal protein S12 [K02950]
KR49_10840: 30S ribosomal protein S13 [K02952]
rpsN (KR49_11930): 30S ribosomal protein S14 [K02954]
KR49_03115: 30S ribosomal protein S15 [K02956]
KR49_13730: 30S ribosomal protein S16 [K02959]
KR49_10900: 30S ribosomal protein S17 [K02961]
KR49_02210: 30S ribosomal protein S18 [K02963]
KR49_10925: 30S ribosomal protein S19 [K02965]
KR49_05545: 30S ribosomal protein S20 [K02968]
KR49_00855: 30S ribosomal protein S21 [K02970]
KR49_06195: hypothetical protein [K19032]
KR49_07990: 50S ribosomal protein L1 [K02863]
KR49_10930: 50S ribosomal protein L2 [K02886]
KR49_10945: 50S ribosomal protein L3 [K02906]
KR49_10940: 50S ribosomal protein L4 [K02926]
KR49_10885: 50S ribosomal protein L5 [K02931]
KR49_10875: 50S ribosomal protein L6 [K02933]
KR49_08205: 50S ribosomal protein L9 [K02939]
KR49_07985: 50S ribosomal protein L10 [K02864]
KR49_07995: 50S ribosomal protein L11 [K02867]
KR49_07980: 50S ribosomal protein L7 [K02935]
KR49_10815: 50S ribosomal protein L13 [K02871]
KR49_10895: 50S ribosomal protein L14 [K02874]
KR49_10860: 50S ribosomal protein L15 [K02876]
KR49_10910: 50S ribosomal protein L16 [K02878]
KR49_10825: 50S ribosomal protein L17 [K02879]
KR49_10870: 50S ribosomal protein L18 [K02881]
KR49_12310: 50S ribosomal protein L19 [K02884]
KR49_09205: 50S ribosomal protein L20 [K02887]
KR49_06010: hypothetical protein [K02888]
KR49_10920: 50S ribosomal protein L22 [K02890]
KR49_10935: 50S ribosomal protein L23 [K02892]
KR49_10890: 50S ribosomal protein L24 [K02895]
KR49_06015: 50S ribosomal protein L27 [K02899]
KR49_01915: 50S ribosomal protein L28 [K02902]
KR49_10905: 50S ribosomal protein L29 [K02904]
KR49_10805: 50S ribosomal protein L31 [K02909]
KR49_02295: 50S ribosomal protein L32 [K02911]
KR49_02205: 50S ribosomal protein L33 [K02913]
KR49_09210: 50S ribosomal protein L35 [K02916]
rpmJ (KR49_10845): 50S ribosomal protein L36 [K02919]
